Terpenoid backbone biosynthesis in Photobacterium damselae
Subsystem of 38293.0 (lanl/friendlyNets), a genome-scale metabolic model of Photobacterium damselae. It holds 12 reactions and 8 genes.
The model file names no subsystems; reactions are grouped by the subsystem or pathway that their identifiers have in BiGG, VMH, KEGG or MetaCyc, so a group may be only a fragment of its pathway.

1. 1-Deoxy-D-xylulose-5-phosphate isomeroreductase (rxn03958_c0), EC 1.1.1.267
   2-C-methyl-D-erythritol4-phosphate + NADP <-> NADPH + H+ + 1-deoxy-D-xylulose5-phosphate  (cytosol)
   Genes: WP_154139452.1

2. CTP: 2-C-Methyl-D-erythritol 4-phosphate cytidylyltransferase (rxn03907_c0), EC 2.7.7.60
   CTP + 2-C-methyl-D-erythritol4-phosphate -> PPi + 4--cytidine5-diphospho-2-C-methyl-D-erythritol  (cytosol)
   Genes: WP_154139489.1

3. ATP:4-(Cytidine 5'-diphospho)-2-C-methyl-D-erythritol 2-phosphotransferase (rxn03908_c0), EC 2.7.1.148
   4--cytidine5-diphospho-2-C-methyl-D-erythritol + ATP -> ADP + H+ + 2-phospho-4--cytidine5-diphospho-2-C-methyl-D-erythritol  (cytosol)
   Genes: WP_154139421.1

4. 2-Phospho-4-(cytidine 5'-diphospho)-2-C-methyl-D-erythritol CMP-lyase (cyclizing) (rxn03910_c0), EC 4.6.1.12
   2-phospho-4--cytidine5-diphospho-2-C-methyl-D-erythritol <-> 2-C-methyl-D-erythritol2-4-cyclodiphosphate + CMP  (cytosol)
   Genes: WP_044174505.1

5. (E)-4-hydroxy-3-methylbut-2-en-1-yl-diphosphate:oxidized ferredoxinoxidoreductase (hydrating) (rxn14070_c0), EC 1.17.7.1
   2 H+ + 2-C-methyl-D-erythritol2-4-cyclodiphosphate + 2 Reducedferredoxin -> H2O + 1-Hydroxy-2-methyl-2-butenyl 4-diphosphate + 2 Oxidizedferredoxin  (cytosol)

6. 1-hydroxy-2-methyl-2-(E)-butenyl 4-diphosphate reductase (dmpp) (rxn08352_c0), EC 1.17.1.2
   1-Hydroxy-2-methyl-2-butenyl 4-diphosphate + NADH + H+ -> H2O + NAD + DMAPP  (cytosol)
   Genes: WP_136039426.1

7. Isopentenyl-diphosphate delta3-delta2-isomerase (rxn00830_c0), EC 5.3.3.2
   Isopentenyldiphosphate <-> DMAPP  (cytosol)
   Genes: WP_115426585.1 or WP_036764441.1

8. Dimethylallyl-diphosphate:isopentenyl-diphosphate (rxn01213_c0), EC 2.5.1.1
   Isopentenyldiphosphate + DMAPP -> Geranyldiphosphate + PPi + H+  (cytosol)

9. Geranyl-diphosphate:isopentenyl-diphosphate geranyltrans-transferase (rxn01466_c0), EC 2.5.1.10
   Isopentenyldiphosphate + Geranyldiphosphate -> PPi + H+ + Farnesyldiphosphate  (cytosol)

10. (2E,6E)-farnesyl-diphosphate:isopentenyl-diphosphate farnesyltranstransferase (adding 5 isopentenyl units) (rxn09037_c0), EC 2.5.1.90
   5 Isopentenyldiphosphate + Farnesyldiphosphate -> 5 PPi + 5 H+ + Farnesylfarnesylgeraniol  (cytosol)
   Genes: WP_069530623.1

11. isopentenyl-diphosphate:NAD(P)+ oxidoreductase (rxn04113_c0), EC 1.17.1.2
   NADPH + H+ + 1-Hydroxy-2-methyl-2-butenyl 4-diphosphate -> H2O + NADP + Isopentenyldiphosphate  (cytosol)
   Genes: WP_136039426.1

12. (2E,6E)-farnesyl-diphosphate:isopentenyl-diphosphate cistransferase (adding 8 isopentenyl units) (rxn04308_c0), EC 2.5.1.31
   7 Isopentenyldiphosphate + trans,trans,cis-Geranylgeranyl diphosphate -> 7 PPi + 7 H+ + Bactoprenyl diphosphate  (cytosol)

Genes: WP_154139452.1, WP_115426585.1, WP_036764441.1, WP_044174505.1, WP_154139421.1, WP_136039426.1, WP_154139489.1, WP_069530623.1